# Streptomycin biosynthesis - Paenibacillus sp. FSL R5-0345
KEGG pathway paef00521
Organism: Paenibacillus sp. FSL R5-0345 (Prokaryotes > Bacteria > Bacilli > Paenibacillus)
Projected from a reference pathway through KEGG orthologs, so not all of it need apply to this organism.
Class: Metabolism > Biosynthesis of other secondary metabolites

dTDP-L-Rha biosynthesis, Glc-1P => dTDP-L-Rha (module M00793, complete in this genome)
1. D-Glucose 1-phosphate => dTDP-glucose. dTTP + D-Glucose 1-phosphate <=> Diphosphate + dTDP-glucose (R02328, EC 2.7.7.24). Catalysed by glucose-1-phosphate thymidylyltransferase: R50345_25440, R50345_28235.
2. dTDP-glucose => dTDP-4-oxo-6-deoxy-D-glucose. dTDP-glucose <=> dTDP-4-oxo-6-deoxy-D-glucose + H2O (R06513, EC 4.2.1.46). Catalysed by dTDP-glucose 4,6-dehydratase: R50345_24370, R50345_28175.
3. dTDP-4-oxo-6-deoxy-D-glucose <=> dTDP-4-dehydro-beta-L-rhamnose (R06514, EC 5.1.3.13). Catalysed by dTDP-4-dehydrorhamnose 3,5-epimerase: R50345_28240.
4. dTDP-4-dehydro-beta-L-rhamnose => dTDP-L-rhamnose. dTDP-L-rhamnose + NADP+ <=> dTDP-4-dehydro-beta-L-rhamnose + NADPH + H+ (R02777, EC 1.1.1.133). Catalysed by dTDP-4-dehydrorhamnose reductase: R50345_25350, R50345_28170.

Further reactions
* D-Glucose 1-phosphate <=> D-Glucose 6-phosphate (R08639, EC 5.4.2.2). Catalysed by phosphoglucomutase: R50345_28710.
* 1D-myo-Inositol 3-phosphate => myo-Inositol. 1D-myo-Inositol 3-phosphate + H2O <=> myo-Inositol + Orthophosphate (R01187, EC 3.1.3.25). Catalysed by myo-inositol-1(or 4)-monophosphatase: R50345_02980.
* myo-Inositol => 2,4,6/3,5-Pentahydroxycyclohexanone. myo-Inositol + NAD+ <=> 2,4,6/3,5-Pentahydroxycyclohexanone + NADH + H+ (R01183, EC 1.1.1.18). Catalysed by myo-inositol 2-dehydrogenase / D-chiro-inositol 1-dehydrogenase: R50345_10350, R50345_29170.
* D-Glucose => D-Glucose 6-phosphate. ATP + D-Glucose <=> ADP + D-Glucose 6-phosphate (R00299, EC 2.7.1.2). Catalysed by glucokinase: R50345_13870, R50345_04960, R50345_00895, R50345_20005.

Modules complete in this genome
* dTDP-L-Rha biosynthesis, Glc-1P => dTDP-L-Rha (M00793)
